dTDP-D-ravidosamine and dTDP-4-acetyl-D-ravidosamine biosynthesis in Roseburia intestinalis
Subsystem of Generated by homology with MetaCyc database (JunGeng/Microbiota-D3), a genome-scale metabolic model of Roseburia intestinalis. It holds 3 reactions and 3 genes.

1. glucose-1-phosphate thymidylyltransferase;dTDP-glucose pyrophosphorylase (DTDPGLUCOSEPP-RXN), EC 2.7.7.24
   alpha-D-glucopyranose 1-phosphate + H+ + dTTP → dTDP-alpha-D-glucose + diphosphate  (system)
   Genes: WP_006856690.1

2. dTDP-glucose 4,6-dehydratase;dTDP-D-glucose 4,6-dehydratase;dTDP-glucose-4,6-dehydratase (DTDPGLUCDEHYDRAT-RXN), EC 4.2.1.46
   dTDP-alpha-D-glucose → dTDP-4-dehydro-6-deoxy-alpha-D-glucopyranose + H2O  (system)
   Genes: WP_044998866.1

3. dTDP-6-deoxy-3,4-keto-hexulose isomerase (RXN-12839), EC 5.3.2.3
   dTDP-4-dehydro-6-deoxy-alpha-D-glucopyranose → dTDP-3-dehydro-6-deoxy-alpha-D-galactopyranose  (system)
   Genes: WP_006857347.1